Burkholderia.gladioli_23_model (LanCong07/maize): Transport, ABC system
Organism: Burkholderia gladioli
5 reactions and 2 genes.
The model file names no subsystems; reactions are grouped by the subsystem or pathway that their identifiers have in BiGG, VMH, KEGG or MetaCyc, so a group may be only a fragment of its pathway.

1. L Alaninylglutamate  LalaLglu  transport via ABC system  periplasm
   L-alanine-L-glutamate [periplasm] + ATP [cytosol] + H2O [cytosol] => L-alanine-L-glutamate [cytosol] + ADP [cytosol] + H+ [cytosol] + Phosphate [cytosol]
   Genes: bin2_SPAdes_re_assembly_contigs_fa_187

2. D lysine transport via ABC system  periplasm
   ATP [cytosol] + H2O [cytosol] + D-Lysine [periplasm] => ADP [cytosol] + H+ [cytosol] + D-Lysine [cytosol] + Phosphate [cytosol]
   Genes: bin2_SPAdes_re_assembly_contigs_fa_47

3. L Glycinilglycine  Gly Gly  transport via ABC system  periplasm
   ATP [cytosol] + Glycylglycine [periplasm] + H2O [cytosol] => ADP [cytosol] + Glycylglycine [cytosol] + H+ [cytosol] + Phosphate [cytosol]
   Genes: bin2_SPAdes_re_assembly_contigs_fa_187

4. L hcys L transport via ABC system  periplasm
   ATP [cytosol] + H2O [cytosol] + L-Homocysteine [periplasm] => ADP [cytosol] + H+ [cytosol] + L-Homocysteine [cytosol] + Phosphate [cytosol]

5. L leucylleucine  leuleu  transport via ABC system  periplasm
   ATP [cytosol] + H2O [cytosol] + Leucylleucine [periplasm] => ADP [cytosol] + H+ [cytosol] + Leucylleucine [cytosol] + Phosphate [cytosol]
   Genes: bin2_SPAdes_re_assembly_contigs_fa_187

Genes: bin2_SPAdes_re_assembly_contigs_fa_187, bin2_SPAdes_re_assembly_contigs_fa_47